YL31 (AGStecher/OMM12-Resource): N-acetyl-D-galactosamine degradation
Organism: Flavonifractor plautii
4 reactions and 6 genes.

reaction | equation | compartment | EC | gene rule | PMID
N-Acetyl-D-glucosamine-6-phosphate amidohydrolase | H2O + N-Acetyl-D-glucosamine 6-phosphate => Acetate + D-Glucosamine phosphate | cytosol | 3.5.1.25, 3.5.1.80 | QQR06201_1 or QQR07434_1 | -
N-Acetyl-D-galactosamine 6-phosphate amidohydrolase | H2O + N-Acetyl-D-galactosamine 6-phosphate <=> Acetate + D-Galactosamine 6-phosphate | cytosol | 3.5.1.25, 3.5.1.80 | QQR06201_1 or QQR07434_1 | -
ATP:D-tagatose-6-phosphate 1-phosphotransferase | ATP + D-Tagatose 6-phosphate => H+ + ADP + D-Tagatose 1,6-biphosphate | cytosol | 2.7.1.11 | QQR05955_1 | -
D-tagatose 1,6-bisphosphate D-glyceraldehyde-3-phosphate-lyase (glycerone-phosphate-forming) | D-Tagatose 1,6-biphosphate <=> Glycerone-phosphate + Glyceraldehyde3-phosphate | cytosol | 4.1.2.40 | (QQR05370_1 or QQR05952_1) and QQR05371_1 | -